DHQTi (BioSystemsUM/BioISO): Unassigned
Organism: Escherichia coli str. K-12 substr. MG1655
27 reactions and 34 genes.

- trans-Aconitate <=> cis-Aconitate in the cytoplasm. aconitate isomerase (spontaneous) (EC 5.3.3.7), spontaneous (no gene).
- trans-Aconitate + S-Adenosyl-L-methionine => E-3-carboxy-2-pentenedioate 6-methyl ester + S-Adenosyl-L-homocysteine in the cytoplasm. Trans-aconitate methyltransferase (EC 2.1.1.144), encoded by tam [b1519].
- applipoprotein + phosphatidylethanolamine (dihexadecanoyl, n-C16:0) => 2-Acyl-sn-glycero-3-phosphoethanolamine (n-C16:0) + lipoprotein in the periplasm. apolipoprotein N-acyltransferase (phosphatidylethanolamine, periplasm), encoded by lnt [b0657] and lpp [b1677].
- applipoprotein + Phosphatidylglycerol (dihexadecanoyl, n-C16:0) => 2-Acyl-sn-glycero-3-phosphoglycerol (n-C16:0) + lipoprotein in the periplasm. apolipoprotein N-acyltransferase (phosphatidylglycerol, periplasm), encoded by lnt [b0657] and lpp [b1677].
- ATP + H2O => ADP + H+ + Phosphate in the cytoplasm. ATP maintenance requirement (EC 3.6.1.15, 3.6.1.3, 3.6.1.5), no gene assigned.
- 2 Hydrogen peroxide => 2 H2O + O2 in the cytoplasm. catalase (EC 1.11.1.6), encoded by katE [b1732] or katG [b3942]. Closed in the default model.
- ATP + CO2 + Ammonium <=> ADP + Carbamoyl phosphate + 2 H+ in the cytoplasm. Carbamate kinase (EC 2.7.2.2), encoded by ybcF [b0521] or yahI [b0323] or yqeA [b2874].
- Choline + NAD+ => Betaine aldehyde + H+ + NADH in the cytoplasm. choline dehydrogenase (EC 1.1.99.1), encoded by betA [b0311].
- Betaine aldehyde + H2O + NAD+ => Glycine betaine + 2 H+ + NADH in the cytoplasm. betaine-aldehyde dehydrogenase (EC 1.2.1.8), encoded by betB [b0312].
- Betaine aldehyde + H2O + NADP+ => Glycine betaine + 2 H+ + NADPH in the cytoplasm. betaine-aldehyde dehydrogenase (EC 1.2.1.8), encoded by betB [b0312].
- Hydrogen cyanide + Thiosulfate => H+ + Sulfite + Thiocyanate in the cytoplasm. Cyanide sulfurtransferase (EC 2.8.1.1), encoded by glpE [b3425].
- Ubiquinone-8 [cytoplasm] + periplasmic protein disulfide isomerase I (reduced) [periplasm] => Ubiquinol-8 [cytoplasm] + periplasmic protein disulfide isomerase I (oxidized) [periplasm]. DsbA protein reoxidation reaction (aerobic), encoded by dsbA [b3860] and dsbB [b1185].
- Menaquinone 8 [cytoplasm] + periplasmic protein disulfide isomerase I (reduced) [periplasm] => Menaquinol 8 [cytoplasm] + periplasmic protein disulfide isomerase I (oxidized) [periplasm]. DsbA protein reoxidation reaction (anaerobic), encoded by dsbA [b3860] and dsbB [b1185].
- protein disulfide isomerase II (oxidized) + 2 Reduced glutathione => protein disulfide isomerase II (reduced) + Oxidized glutathione in the periplasm. DsbC:glutathione thiotransferase, encoded by dsbC [b2893].
- fused thiol:disulfide interchange protein (oxidized) + Reduced thioredoxin => fused thiol:disulfide interchange protein (reduced) + Oxidized thioredoxin in the cytoplasm. DsbD reductase, encoded by (dsbD [b4136] and trxC [b2582]) or (dsbD [b4136] and trxA [b3781]).
- periplasmic disulfide isomerase/thiol-disulphide oxidase (oxidized) + 2 Reduced glutathione => periplasmic disulfide isomerase/thiol-disulphide oxidase (reduced) + Oxidized glutathione in the periplasm. DsbG:glutathione thiotransferase, encoded by dsbG [b0604].
- 2 flavodoxin semi oxidized + NADPH => 2 Flavodoxin reduced + H+ + NADP+ in the cytoplasm. flavodoxin reductase (NADPH), encoded by (fldA [b0684] and fpr [b3924]) or (fldB [b2895] and fpr [b3924]).
- glutaredoxin (oxidized) + 2 Reduced glutathione => glutaredoxin (reduced) + Oxidized glutathione in the cytoplasm. glutaredoxin reductase (EC 1.8.4.2), encoded by grxB [b1064] or grxC [b3610] or grxD [b1654] or grxA [b0849].
- 2 Reduced glutathione + Hydrogen peroxide => Oxidized glutathione + 2 H2O in the cytoplasm. glutathione peridoxase (EC 1.11.1.9), encoded by btuE [b1710].
- CO2 + H2O <=> H+ + Bicarbonate in the cytoplasm. HCO3 equilibration reaction (EC 4.2.1.1), encoded by can [b0126] or cynT [b0339].
- Oxalureate + Phosphate => Carbamoyl phosphate + Oxamate in the cytoplasm. oxamate transcarbamoylase (EC 2.1.3.5), no gene assigned.
- H2O + Phosphonate => H2 + Phosphate in the periplasm. Phosphonate hydrogenase (periplasm), encoded by phoA [b0383].
- ATP + H2O + Selenide => AMP + Phosphate + Selenophosphate in the cytoplasm. Selenophosphate synthase (EC 2.7.9.3), encoded by selD [b1764].
- 2 H+ + 2 Superoxide anion => Hydrogen peroxide + O2 in the cytoplasm. superoxide dismutase (EC 1.15.1.1), encoded by sodA [b3908] or sodB [b1656]. Closed in the default model.
- 2 H+ + 2 Superoxide anion => Hydrogen peroxide + O2 in the periplasm. superoxide dismutase (EC 1.15.1.1), encoded by sodC [b1646]. Closed in the default model.
- Hydrogen peroxide + Reduced thioredoxin => 2 H2O + Oxidized thioredoxin in the cytoplasm. hydrogen peroxide reductase (thioredoxin) (EC 1.11.1.15, 1.11.1.16), encoded by (bcp [b2480] and trxA [b3781]) or (bcp [b2480] and trxC [b2582]) or btuE [b1710].
- 2 H2O + O2 + Urate => Allantoin + CO2 + Hydrogen peroxide in the cytoplasm. uricase (EC 1.7.3.3), no gene assigned.